Metabolic pathways - Phocaeicola dorei HS1_L_3_B_079 (part 3 of 6)
KEGG pathway bdh01100
Organism: Phocaeicola dorei HS1_L_3_B_079 (Prokaryotes > Bacteria > Bacteroidota > Phocaeicola)
Genes are placed on KEGG's reference pathway by orthology. The organism may not use every step.

Phosphatidylethanolamine (PE) biosynthesis, PA => PS => PE (module M00093, complete in this genome):
Step 1: Phosphatidate <=> CDP-diacylglycerol. CTP + Phosphatidate <=> Diphosphate + CDP-diacylglycerol (R01799, EC 2.7.7.41). Catalysed by phosphatidate cytidylyltransferase: GV66_09870.
Step 2: CDP-diacylglycerol <=> Phosphatidylserine. CDP-diacylglycerol + L-Serine <=> CMP + Phosphatidylserine (R01800, EC 2.7.8.8). Catalysed by CDP-diacylglycerol---serine O-phosphatidyltransferase: GV66_09620.
Step 3: Phosphatidylserine <=> Phosphatidylethanolamine. Phosphatidylserine <=> Phosphatidylethanolamine + CO2 (R02055, EC 4.1.1.65). Catalysed by phosphatidylserine decarboxylase: GV66_09625.

CMP-Leg5Ac7Ac biosynthesis, UDP-BacNAc4NAc => CMP-Leg5Ac7Ac (module M01011, complete in this genome):
Step 1: UDP-N,N'-diacetylbacillosamine <=> 2,4-Diacetamido-2,4,6-trideoxy-D-mannopyranose. UDP-N,N'-diacetylbacillosamine + H2O <=> UDP + 2,4-Diacetamido-2,4,6-trideoxy-D-mannopyranose (R10187, EC 3.2.1.184). Catalysed by GDP/UDP-N,N'-diacetylbacillosamine 2-epimerase (hydrolysing): GV66_21490.
Step 2: 2,4-Diacetamido-2,4,6-trideoxy-D-mannopyranose <=> N,N'-Diacetyllegionaminate. 2,4-Diacetamido-2,4,6-trideoxy-D-mannopyranose + Phosphoenolpyruvate + H2O <=> N,N'-Diacetyllegionaminate + Orthophosphate (R10304, EC 2.5.1.101). Catalysed by N,N'-diacetyllegionaminate synthase: GV66_21475.
Step 3: N,N'-Diacetyllegionaminate <=> CMP-N,N'-diacetyllegionaminate. CTP + N,N'-Diacetyllegionaminate <=> CMP-N,N'-diacetyllegionaminate + Diphosphate (R10182, EC 2.7.7.82). Catalysed by CMP-N,N'-diacetyllegionaminic acid synthase: GV66_21470.

Cysteine biosynthesis, serine => cysteine (module M00021, complete in this genome):
Step 1: L-Serine <=> O-Acetyl-L-serine. L-Serine + Acetyl-CoA <=> O-Acetyl-L-serine + CoA (R00586, EC 2.3.1.30). Catalysed by serine O-acetyltransferase: GV66_06295.
Step 2: O-Acetyl-L-serine + Hydrogen sulfide <=> L-Cysteine. O-Acetyl-L-serine + Hydrogen sulfide <=> L-Cysteine + Acetate (R00897, EC 2.5.1.47). Catalysed by cysteine synthase: GV66_02265.

Phosphate acetyltransferase-acetate kinase pathway, acetyl-CoA => acetate (module M00579, complete in this genome):
Step 1: Acetyl-CoA <=> Acetyl phosphate. Acetyl-CoA + Orthophosphate <=> CoA + Acetyl phosphate (R00230, EC 2.3.1.8). Catalysed by phosphate acetyltransferase: GV66_02810.
Step 2: Acetyl phosphate <=> Acetate. ATP + Acetate <=> ADP + Acetyl phosphate (R00315, EC 2.7.2.1). Catalysed by acetate kinase: GV66_02815.

CAM (Crassulacean acid metabolism), light (module M00169, complete in this genome):
Step 1: (S)-Malate <=> Pyruvate + CO2. (S)-Malate + NADP+ <=> Pyruvate + CO2 + NADPH + H+ (R00216, EC 1.1.1.40). Catalysed by malate dehydrogenase (oxaloacetate-decarboxylating)(NADP+): GV66_01380.
Step 2: Pyruvate <=> Phosphoenolpyruvate. ATP + Pyruvate + Orthophosphate <=> AMP + Phosphoenolpyruvate + Diphosphate (R00206, EC 2.7.9.1). Catalysed by pyruvate, orthophosphate dikinase: GV66_18085.

Glycogen degradation, glycogen => glucose-6P (module M00855, complete in this genome):
Step 1: Starch <=> D-Glucose 1-phosphate. Starch + Orthophosphate <=> Amylose + D-Glucose 1-phosphate (R02111, EC 2.4.1.1). Catalysed by glycogen phosphorylase: GV66_13075, GV66_18460; 4-alpha-glucanotransferase: GV66_04445; pullulanase: GV66_16615.
Step 2: D-Glucose 1-phosphate <=> D-Glucose 6-phosphate (R08639, EC 5.4.2.2). Catalysed by phosphoglucomutase: GV66_19635.

Proline degradation, proline => glutamate (module M00970, complete in this genome):
Step 1: L-Proline <=> (S)-1-Pyrroline-5-carboxylate. L-Proline + Quinone <=> (S)-1-Pyrroline-5-carboxylate + Hydroquinone (R01253, EC 1.5.5.2). Catalysed by RHH-type transcriptional regulator, proline utilization regulon repressor / proline dehydrogenase / delta 1-pyrroline-5-carboxylate dehydrogenase: GV66_18755.
Step 2: (S)-1-Pyrroline-5-carboxylate <=> L-Glutamate 5-semialdehyde. L-Glutamate 5-semialdehyde <=> (S)-1-Pyrroline-5-carboxylate + H2O (R03314). Non-enzymatic.
Step 3: L-Glutamate 5-semialdehyde <=> L-Glutamate. L-Glutamate 5-semialdehyde + NADP+ + H2O <=> L-Glutamate + NADPH + H+ (R13148, EC 1.2.1.88). Catalysed by RHH-type transcriptional regulator, proline utilization regulon repressor / proline dehydrogenase / delta 1-pyrroline-5-carboxylate dehydrogenase: GV66_18755.

UDP-Galf biosynthesis, UDP-Glc => UDP-Galf (module M01004, complete in this genome):
Step 1: UDP-glucose <=> UDP-alpha-D-galactose (R00291, EC 5.1.3.2). Catalysed by UDP-glucose 4-epimerase: GV66_20680, GV66_21430.
Step 2: UDP-alpha-D-galactose <=> UDP-alpha-D-galactofuranose (R00505, EC 5.4.99.9). Catalysed by UDP-galactopyranose mutase: GV66_06445, GV66_15710.

GDP-L-Fuc biosynthesis, L-Fuc => GDP-L-Fuc (module M01001, complete in this genome):
Step 1: L-Fucose <=> L-Fucose 1-phosphate. ATP + L-Fucose <=> ADP + L-Fucose 1-phosphate (R03161, EC 2.7.1.52). Catalysed by fucokinase / fucose-1-phosphate guanylyltransferase: fkp (GV66_08320).
Step 2: L-Fucose 1-phosphate <=> GDP-L-fucose. GTP + L-Fucose 1-phosphate <=> Diphosphate + GDP-L-fucose (R01951, EC 2.7.7.30). Catalysed by fucokinase / fucose-1-phosphate guanylyltransferase: fkp.

Citrate cycle (TCA cycle, Krebs cycle) (module M00009, partly present):
Step 1: Acetyl-CoA + Oxaloacetate <=> Citrate. Reaction R00351 (GV66_10090), as in step 1 of module M00010.
Step 2: Citrate <=> Isocitrate. Reaction R01325 (GV66_10080), as in step 2 of module M00010. Then: Reaction R01900 (GV66_10080), as in step 2 of module M00010. Alternatively: Reaction R01324 (GV66_10080), as in step 2 of module M00010.
Step 3: Isocitrate <=> 2-Oxoglutarate. Reaction R01899 (GV66_10085), as in step 3 of module M00010. Then: Reaction R00268 (GV66_10085), as in step 3 of module M00010. Alternatively: Reaction R00267 (GV66_10085), as in step 3 of module M00010.
Step 4: 2-Oxoglutarate + Enzyme N6-(lipoyl)lysine => [Dihydrolipoyllysine-residue succinyltransferase] S-succinyldihydrolipoyllysine. Reaction R00621 then R03316 or R01700. No gene is listed for this step.
Step 5: [Dihydrolipoyllysine-residue succinyltransferase] S-succinyldihydrolipoyllysine => Succinyl-CoA + Enzyme N6-(dihydrolipoyl)lysine. Succinyl-CoA + Enzyme N6-(dihydrolipoyl)lysine <=> CoA + [Dihydrolipoyllysine-residue succinyltransferase] S-succinyldihydrolipoyllysine (R02570, EC 2.3.1.61). Catalysed by 2-oxoglutarate dehydrogenase E2 component (dihydrolipoamide succinyltransferase): GV66_10530.
Step 6: Enzyme N6-(dihydrolipoyl)lysine <=> Enzyme N6-(lipoyl)lysine. Reaction R07618 (GV66_06160, GV66_10520), as in step 4 of module M00307.
Alternative to steps 4-5: 2-Oxoglutarate <=> Succinyl-CoA. 2 Reduced ferredoxin + Succinyl-CoA + CO2 + 2 H+ <=> 2 Oxidized ferredoxin + 2-Oxoglutarate + CoA (R01197, EC 1.2.7.11, 1.2.7.3). Catalysed by 2-oxoglutarate/2-oxoacid ferredoxin oxidoreductase subunit alpha: GV66_07300, GV66_12040; 2-oxoglutarate/2-oxoacid ferredoxin oxidoreductase subunit beta: GV66_07305, GV66_12030; 2-oxoglutarate ferredoxin oxidoreductase subunit delta: GV66_12045; 2-oxoglutarate ferredoxin oxidoreductase subunit gamma: GV66_12025.
Step 7: Succinyl-CoA <=> Succinate. Reaction R00405 or R00432 or R00727 or R10343. No gene is listed for this step.
Step 8: Succinate <=> Fumarate. Quinone + Succinate <=> Hydroquinone + Fumarate (R02164, EC 1.3.5.1). Catalysed by succinate dehydrogenase flavoprotein subunit: sdhA (GV66_05375); succinate dehydrogenase iron-sulfur subunit: GV66_05370; succinate dehydrogenase cytochrome b subunit: GV66_05380.
Step 9: Fumarate <=> (S)-Malate. (S)-Malate <=> Fumarate + H2O (R01082, EC 4.2.1.2). Catalysed by fumarate hydratase, class I: GV66_09505.
Step 10: (S)-Malate <=> Oxaloacetate. (S)-Malate + NAD+ <=> Oxaloacetate + NADH + H+ (R00342, EC 1.1.1.37). Catalysed by malate dehydrogenase: GV66_01445, GV66_02515.

De novo purine biosynthesis, PRPP + glutamine => IMP (module M00048, partly present):
Step 1: 5-Phospho-alpha-D-ribose 1-diphosphate + L-Glutamine <=> 5-Phosphoribosylamine. 5-Phosphoribosylamine + Diphosphate + L-Glutamate <=> L-Glutamine + 5-Phospho-alpha-D-ribose 1-diphosphate + H2O (R01072, EC 2.4.2.14). Catalysed by amidophosphoribosyltransferase: GV66_19775, GV66_21275.
Step 2: 5-Phosphoribosylamine <=> 5'-Phosphoribosylglycinamide. ATP + 5-Phosphoribosylamine + Glycine <=> ADP + Orthophosphate + 5'-Phosphoribosylglycinamide (R04144, EC 6.3.4.13). Catalysed by phosphoribosylamine---glycine ligase: GV66_06255.
Step 3: 5'-Phosphoribosylglycinamide <=> 5'-Phosphoribosyl-N-formylglycinamide. 10-Formyltetrahydrofolate + 5'-Phosphoribosylglycinamide <=> Tetrahydrofolate + 5'-Phosphoribosyl-N-formylglycinamide (R04325, EC 2.1.2.2). Catalysed by phosphoribosylglycinamide formyltransferase 1: GV66_06570. Alternatively: Formate + ATP + 5'-Phosphoribosylglycinamide <=> ADP + Orthophosphate + 5'-Phosphoribosyl-N-formylglycinamide (R06974, EC 6.3.1.21). Catalysed by phosphoribosylglycinamide formyltransferase 2: purT (GV66_15120).
Step 4: 5'-Phosphoribosyl-N-formylglycinamide <=> 2-(Formamido)-N1-(5'-phosphoribosyl)acetamidine. ATP + 5'-Phosphoribosyl-N-formylglycinamide + L-Glutamine + H2O <=> ADP + Orthophosphate + 2-(Formamido)-N1-(5'-phosphoribosyl)acetamidine + L-Glutamate (R04463, EC 6.3.5.3). Catalysed by phosphoribosylformylglycinamidine synthase: GV66_00450.
Step 5: 2-(Formamido)-N1-(5'-phosphoribosyl)acetamidine <=> Aminoimidazole ribotide. ATP + 2-(Formamido)-N1-(5'-phosphoribosyl)acetamidine <=> ADP + Orthophosphate + Aminoimidazole ribotide (R04208, EC 6.3.3.1). Catalysed by phosphoribosylformylglycinamidine cyclo-ligase: GV66_00520.
Step 6: Aminoimidazole ribotide <=> 5-Carboxyamino-1-(5-phospho-D-ribosyl)imidazole. Reaction R07404. No gene is listed for this step.
Step 7: 5-Carboxyamino-1-(5-phospho-D-ribosyl)imidazole <=> 1-(5-Phospho-D-ribosyl)-5-amino-4-imidazolecarboxylate (R07405, EC 5.4.99.18). Catalysed by 5-(carboxyamino)imidazole ribonucleotide mutase: GV66_04285.
Step 8: 1-(5-Phospho-D-ribosyl)-5-amino-4-imidazolecarboxylate <=> 1-(5'-Phosphoribosyl)-5-amino-4-(N-succinocarboxamide)-imidazole. ATP + 1-(5-Phospho-D-ribosyl)-5-amino-4-imidazolecarboxylate + L-Aspartate <=> ADP + Orthophosphate + 1-(5'-Phosphoribosyl)-5-amino-4-(N-succinocarboxamide)-imidazole (R04591, EC 6.3.2.6). Catalysed by phosphoribosylaminoimidazole-succinocarboxamide synthase: GV66_13585.
Step 9: 1-(5'-Phosphoribosyl)-5-amino-4-(N-succinocarboxamide)-imidazole <=> 1-(5'-Phosphoribosyl)-5-amino-4-imidazolecarboxamide. 1-(5'-Phosphoribosyl)-5-amino-4-(N-succinocarboxamide)-imidazole <=> Fumarate + 1-(5'-Phosphoribosyl)-5-amino-4-imidazolecarboxamide (R04559, EC 4.3.2.2). Catalysed by adenylosuccinate lyase: GV66_08420.
Step 10: 1-(5'-Phosphoribosyl)-5-amino-4-imidazolecarboxamide <=> 1-(5'-Phosphoribosyl)-5-formamido-4-imidazolecarboxamide. 10-Formyltetrahydrofolate + 1-(5'-Phosphoribosyl)-5-amino-4-imidazolecarboxamide <=> Tetrahydrofolate + 1-(5'-Phosphoribosyl)-5-formamido-4-imidazolecarboxamide (R04560, EC 2.1.2.3). Catalysed by phosphoribosylaminoimidazolecarboxamide formyltransferase / IMP cyclohydrolase: GV66_08755, GV66_09340.
Step 11: 1-(5'-Phosphoribosyl)-5-formamido-4-imidazolecarboxamide <=> IMP. IMP + H2O <=> 1-(5'-Phosphoribosyl)-5-formamido-4-imidazolecarboxamide (R01127, EC 3.5.4.10). Catalysed by phosphoribosylaminoimidazolecarboxamide formyltransferase / IMP cyclohydrolase: GV66_08755, GV66_09340.

KDO2-lipid A biosynthesis, Raetz pathway, LpxL-LpxM type (module M00060, partly present):
Step 1: UDP-N-acetyl-alpha-D-glucosamine <=> UDP-3-O-(3-hydroxytetradecanoyl)-N-acetylglucosamine. (3R)-3-Hydroxytetradecanoyl-[acyl-carrier protein] + UDP-N-acetyl-alpha-D-glucosamine <=> Acyl-carrier protein + UDP-3-O-(3-hydroxytetradecanoyl)-N-acetylglucosamine (R04567, EC 2.3.1.129). Catalysed by UDP-N-acetylglucosamine acyltransferase: GV66_00555.
Step 2: UDP-3-O-(3-hydroxytetradecanoyl)-N-acetylglucosamine <=> UDP-3-O-(3-hydroxytetradecanoyl)-D-glucosamine. UDP-3-O-(3-hydroxytetradecanoyl)-N-acetylglucosamine + H2O <=> UDP-3-O-(3-hydroxytetradecanoyl)-D-glucosamine + Acetate (R04587, EC 3.5.1.108). Catalysed by UDP-3-O-[3-hydroxymyristoyl] N-acetylglucosamine deacetylase / 3-hydroxyacyl-[acyl-carrier-protein] dehydratase: GV66_00550.
Step 3: UDP-3-O-(3-hydroxytetradecanoyl)-D-glucosamine <=> UDP-2,3-bis(3-hydroxytetradecanoyl)glucosamine. UDP-3-O-(3-hydroxytetradecanoyl)-D-glucosamine + (3R)-3-Hydroxytetradecanoyl-[acyl-carrier protein] <=> UDP-2,3-bis(3-hydroxytetradecanoyl)glucosamine + Acyl-carrier protein (R04550, EC 2.3.1.191). Catalysed by UDP-3-O-[3-hydroxymyristoyl] glucosamine N-acyltransferase: GV66_00545.
Step 4: UDP-2,3-bis(3-hydroxytetradecanoyl)glucosamine <=> Lipid X. UDP-2,3-bis(3-hydroxytetradecanoyl)glucosamine + H2O <=> UMP + Lipid X (R04549, EC 3.6.1.54). Catalysed by UDP-2,3-diacylglucosamine hydrolase: GV66_02820.
Step 5: UDP-2,3-bis(3-hydroxytetradecanoyl)glucosamine + Lipid X <=> Lipid A disaccharide. UDP-2,3-bis(3-hydroxytetradecanoyl)glucosamine + Lipid X <=> UDP + Lipid A disaccharide (R04606, EC 2.4.1.182). Catalysed by lipid-A-disaccharide synthase: GV66_09860.
Step 6: Lipid A disaccharide <=> 2,3,2'3'-Tetrakis(3-hydroxytetradecanoyl)-D-glucosaminyl-1,6-beta-D-glucosamine 1,4'-bisphosphate. ATP + Lipid A disaccharide <=> ADP + 2,3,2'3'-Tetrakis(3-hydroxytetradecanoyl)-D-glucosaminyl-1,6-beta-D-glucosamine 1,4'-bisphosphate (R04657, EC 2.7.1.130). Catalysed by tetraacyldisaccharide 4'-kinase: GV66_08305.
Step 7: 2,3,2'3'-Tetrakis(3-hydroxytetradecanoyl)-D-glucosaminyl-1,6-beta-D-glucosamine 1,4'-bisphosphate <=> 3-Deoxy-D-manno-octulosonyl-lipid IV(A). 2,3,2'3'-Tetrakis(3-hydroxytetradecanoyl)-D-glucosaminyl-1,6-beta-D-glucosamine 1,4'-bisphosphate + CMP-3-deoxy-D-manno-octulosonate <=> 3-Deoxy-D-manno-octulosonyl-lipid IV(A) + CMP (R04658, EC 2.4.99.12). Catalysed by 3-deoxy-D-manno-octulosonic-acid transferase: GV66_07855.
Step 8: 3-Deoxy-D-manno-octulosonyl-lipid IV(A) <=> KDO2-lipid IVA. 3-Deoxy-D-manno-octulosonyl-lipid IV(A) + CMP-3-deoxy-D-manno-octulosonate <=> KDO2-lipid IVA + CMP (R05074, EC 2.4.99.13). Catalysed by 3-deoxy-D-manno-octulosonic-acid transferase: GV66_07855.
Step 9: KDO2-lipid IVA <=> Lauroyl-KDO2-lipid IV(A). Dodecanoyl-[acyl-carrier protein] + KDO2-lipid IVA <=> Lauroyl-KDO2-lipid IV(A) + Acyl-carrier protein (R05146, EC 2.3.1.241). Catalysed by Kdo2-lipid IVA lauroyltransferase/acyltransferase: GV66_06450.
Step 10: Lauroyl-KDO2-lipid IV(A) <=> KDO2-lipid A. Reaction R05075. No gene is listed for this step.

C5 isoprenoid biosynthesis, non-mevalonate pathway (module M00096, partly present):
Step 1: D-Glyceraldehyde 3-phosphate + Pyruvate <=> 1-Deoxy-D-xylulose 5-phosphate. Pyruvate + D-Glyceraldehyde 3-phosphate <=> 1-Deoxy-D-xylulose 5-phosphate + CO2 (R05636, EC 2.2.1.7). Catalysed by 1-deoxy-D-xylulose-5-phosphate synthase: GV66_08940, GV66_16895.
Step 2: 1-Deoxy-D-xylulose 5-phosphate <=> 2-C-Methyl-D-erythritol 4-phosphate. 2-C-Methyl-D-erythritol 4-phosphate + NADP+ <=> 1-Deoxy-D-xylulose 5-phosphate + NADPH + H+ (R05688, EC 1.1.1.267). Catalysed by 1-deoxy-D-xylulose-5-phosphate reductoisomerase: GV66_08550.
Step 3: 2-C-Methyl-D-erythritol 4-phosphate <=> 4-(Cytidine 5'-diphospho)-2-C-methyl-D-erythritol. 2-C-Methyl-D-erythritol 4-phosphate + CTP <=> 4-(Cytidine 5'-diphospho)-2-C-methyl-D-erythritol + Diphosphate (R05633, EC 2.7.7.60). Catalysed by 2-C-methyl-D-erythritol 4-phosphate cytidylyltransferase: GV66_02565.
Step 4: 4-(Cytidine 5'-diphospho)-2-C-methyl-D-erythritol <=> 2-Phospho-4-(cytidine 5'-diphospho)-2-C-methyl-D-erythritol. 4-(Cytidine 5'-diphospho)-2-C-methyl-D-erythritol + ATP <=> 2-Phospho-4-(cytidine 5'-diphospho)-2-C-methyl-D-erythritol + ADP (R05634, EC 2.7.1.148). Catalysed by 4-diphosphocytidyl-2-C-methyl-D-erythritol kinase: GV66_18230.
Step 5: 2-Phospho-4-(cytidine 5'-diphospho)-2-C-methyl-D-erythritol <=> 2-C-Methyl-D-erythritol 2,4-cyclodiphosphate. 2-Phospho-4-(cytidine 5'-diphospho)-2-C-methyl-D-erythritol <=> 2-C-Methyl-D-erythritol 2,4-cyclodiphosphate + CMP (R05637, EC 4.6.1.12). Catalysed by 2-C-methyl-D-erythritol 2,4-cyclodiphosphate synthase: GV66_08485.
Step 6: 2-C-Methyl-D-erythritol 2,4-cyclodiphosphate <=> 1-Hydroxy-2-methyl-2-butenyl 4-diphosphate. 2-C-Methyl-D-erythritol 2,4-cyclodiphosphate + 2 Reduced ferredoxin <=> 1-Hydroxy-2-methyl-2-butenyl 4-diphosphate + H2O + 2 Oxidized ferredoxin (R08689, EC 1.17.7.1). Catalysed by (E)-4-hydroxy-3-methylbut-2-enyl-diphosphate synthase: GV66_04290. Alternatively: 1-Hydroxy-2-methyl-2-butenyl 4-diphosphate + H2O + Oxidized flavodoxin <=> 2-C-Methyl-D-erythritol 2,4-cyclodiphosphate + Reduced flavodoxin (R10859, EC 1.17.7.3). Catalysed by (E)-4-hydroxy-3-methylbut-2-enyl-diphosphate synthase: GV66_04290.
Step 7: 1-Hydroxy-2-methyl-2-butenyl 4-diphosphate <=> Isopentenyl diphosphate. 1-Hydroxy-2-methyl-2-butenyl 4-diphosphate + 2 Reduced ferredoxin + 2 H+ <=> Isopentenyl diphosphate + 2 Oxidized ferredoxin + H2O (R05884, EC 1.17.7.4). Catalysed by 4-hydroxy-3-methylbut-2-en-1-yl diphosphate reductase: GV66_09965.
Step 8: Isopentenyl diphosphate <=> Dimethylallyl diphosphate. Reaction R01123. No gene is listed for this step.

Menaquinone biosynthesis, chorismate (+ polyprenyl-PP) => menaquinol (module M00116, partly present):
Step 1: Chorismate <=> Isochorismate (R01717, EC 5.4.4.2). Catalysed by isochorismate synthase: GV66_12750.
Step 2: Isochorismate <=> 2-Succinyl-5-enolpyruvyl-6-hydroxy-3-cyclohexene-1-carboxylate. Isochorismate + 2-Oxoglutarate <=> 2-Succinyl-5-enolpyruvyl-6-hydroxy-3-cyclohexene-1-carboxylate + CO2 (R08165, EC 2.2.1.9). Catalysed by 2-succinyl-5-enolpyruvyl-6-hydroxy-3-cyclohexene-1-carboxylate synthase: GV66_11460, GV66_12745.
Step 3: 2-Succinyl-5-enolpyruvyl-6-hydroxy-3-cyclohexene-1-carboxylate <=> (1R,6R)-6-Hydroxy-2-succinylcyclohexa-2,4-diene-1-carboxylate. Reaction R08166. No gene is listed for this step.
Step 4: (1R,6R)-6-Hydroxy-2-succinylcyclohexa-2,4-diene-1-carboxylate <=> 2-Succinylbenzoate. 2-Succinylbenzoate + H2O <=> (1R,6R)-6-Hydroxy-2-succinylcyclohexa-2,4-diene-1-carboxylate (R04031, EC 4.2.1.113). Catalysed by o-succinylbenzoate synthase: GV66_12730.
Step 5: 2-Succinylbenzoate <=> 2-Succinylbenzoyl-CoA. ATP + 2-Succinylbenzoate + CoA <=> AMP + Diphosphate + 2-Succinylbenzoyl-CoA (R04030, EC 6.2.1.26). Catalysed by o-succinylbenzoate---CoA ligase: GV66_12725.
Step 6: 2-Succinylbenzoyl-CoA <=> 1,4-Dihydroxy-2-naphthoyl-CoA. 2-Succinylbenzoyl-CoA <=> 1,4-Dihydroxy-2-naphthoyl-CoA + H2O (R07263, EC 4.1.3.36). Catalysed by naphthoate synthase: GV66_12740.
Step 7: 1,4-Dihydroxy-2-naphthoyl-CoA <=> 1,4-Dihydroxy-2-naphthoate. Reaction R07262. No gene is listed for this step.
Step 8: 1,4-Dihydroxy-2-naphthoate + all-trans-Polyprenyl diphosphate <=> Demethylmenaquinol. all-trans-Polyprenyl diphosphate + 1,4-Dihydroxy-2-naphthoate <=> Demethylmenaquinol + Diphosphate + CO2 (R10757, EC 2.5.1.74). Catalysed by 1,4-dihydroxy-2-naphthoate polyprenyltransferase: GV66_08490.
Step 9: Demethylmenaquinol <=> Menaquinol. Demethylmenaquinol + S-Adenosyl-L-methionine <=> Menaquinol + S-Adenosyl-L-homocysteine (R09736, EC 2.1.1.163). Catalysed by demethylmenaquinone methyltransferase / 2-methoxy-6-polyprenyl-1,4-benzoquinol methylase: GV66_13580.

Thiamine biosynthesis, prokaryotes, AIR (+ DXP/tyrosine) => TMP/TPP (module M00127, partly present):
Step 1: Sulfur-carrier protein <=> Adenylyl-[sulfur-carrier protein]. Reaction R07459. No gene is listed for this step.
Step 2: Adenylyl-[sulfur-carrier protein] <=> Thiocarboxy-[sulfur-carrier protein]. Reaction R07461. No gene is listed for this step.
Step 3: New starting compound: L-Tyrosine <=> Iminoglycine. L-Tyrosine + S-Adenosyl-L-methionine + Reduced acceptor <=> Iminoglycine + 4-Cresol + 5'-Deoxyadenosine + L-Methionine + Acceptor (R10246, EC 4.1.99.19). Catalysed by 2-iminoacetate synthase: thiH (GV66_01985), thiH (GV66_18380).
Step 4: 1-Deoxy-D-xylulose 5-phosphate + Iminoglycine + Thiocarboxy-[sulfur-carrier protein] <=> 2-[(2R,5Z)-2-Carboxy-4-methylthiazol-5(2H)-ylidene]ethyl phosphate. 1-Deoxy-D-xylulose 5-phosphate + Iminoglycine + Thiocarboxy-[sulfur-carrier protein] <=> 2-[(2R,5Z)-2-Carboxy-4-methylthiazol-5(2H)-ylidene]ethyl phosphate + Sulfur-carrier protein + 2 H2O (R10247, EC 2.8.1.10). Catalysed by thiazole synthase: GV66_18360.
Step 5: 2-[(2R,5Z)-2-Carboxy-4-methylthiazol-5(2H)-ylidene]ethyl phosphate <=> 2-(2-Carboxy-4-methylthiazol-5-yl)ethyl phosphate. Reaction R09977. No gene is listed for this step.
Step 6: New starting compound: Aminoimidazole ribotide <=> 4-Amino-2-methyl-5-(phosphooxymethyl)pyrimidine. Aminoimidazole ribotide + S-Adenosyl-L-methionine <=> 4-Amino-2-methyl-5-(phosphooxymethyl)pyrimidine + 5'-Deoxyadenosine + L-Methionine + Formate + CO (R03472, EC 4.1.99.17). Catalysed by phosphomethylpyrimidine synthase: GV66_18365.
Step 7: 4-Amino-2-methyl-5-(phosphooxymethyl)pyrimidine <=> 4-Amino-5-hydroxymethyl-2-methylpyrimidine diphosphate. ATP + 4-Amino-2-methyl-5-(phosphooxymethyl)pyrimidine <=> ADP + 4-Amino-5-hydroxymethyl-2-methylpyrimidine diphosphate (R04509, EC 2.7.4.7). Catalysed by hydroxymethylpyrimidine/phosphomethylpyrimidine kinase: GV66_21220.
Step 8: 4-Amino-5-hydroxymethyl-2-methylpyrimidine diphosphate + 2-(2-Carboxy-4-methylthiazol-5-yl)ethyl phosphate <=> Thiamin monophosphate. 4-Amino-5-hydroxymethyl-2-methylpyrimidine diphosphate + 2-(2-Carboxy-4-methylthiazol-5-yl)ethyl phosphate <=> Thiamin monophosphate + Diphosphate + CO2 (R10712, EC 2.5.1.3). Catalysed by thiamine-phosphate pyrophosphorylase: GV66_18355, GV66_18400.
Step 9: Thiamin monophosphate <=> Thiamin diphosphate. ATP + Thiamin monophosphate <=> ADP + Thiamin diphosphate (R00617, EC 2.7.4.16). Catalysed by thiamine-monophosphate kinase: GV66_08295.

Methionine biosynthesis, aspartate => homoserine => methionine (module M00017, partly present):
Step 1: L-Aspartate <=> 4-Phospho-L-aspartate. Reaction R00480 (GV66_17590, GV66_20555, GV66_10565), as in step 1 of module M00527.
Step 2: 4-Phospho-L-aspartate <=> L-Aspartate 4-semialdehyde. Reaction R02291 (GV66_01190), as in step 2 of module M00527.
Step 3: L-Aspartate 4-semialdehyde <=> L-Homoserine. L-Homoserine + NAD+ <=> L-Aspartate 4-semialdehyde + NADH + H+ (R01773, EC 1.1.1.3). Catalysed by bifunctional aspartokinase / homoserine dehydrogenase 1: GV66_10565. Alternatively: L-Homoserine + NADP+ <=> L-Aspartate 4-semialdehyde + NADPH + H+ (R01775, EC 1.1.1.3). Catalysed by bifunctional aspartokinase / homoserine dehydrogenase 1: GV66_10565.
Step 4: L-Homoserine <=> O-Succinyl-L-homoserine. Succinyl-CoA + L-Homoserine <=> CoA + O-Succinyl-L-homoserine (R01777, EC 2.3.1.46). Catalysed by homoserine O-succinyltransferase/O-acetyltransferase: GV66_10495.
Step 5: O-Succinyl-L-homoserine <=> L-Cystathionine. Reaction R03260. No gene is listed for this step.
Step 6: From the product of step 3: L-Homoserine <=> O-Phospho-L-homoserine. Reaction R01771. No gene is listed for this step.
Step 7: O-Phospho-L-homoserine <=> L-Cystathionine. Reaction R13363. No gene is listed for this step.
Step 8: L-Cystathionine <=> L-Homocysteine. L-Cystathionine + H2O <=> L-Homocysteine + Ammonia + Pyruvate (R01286, EC 4.4.1.13). Catalysed by cysteine-S-conjugate beta-lyase: GV66_10655, GV66_20185.
Step 9: L-Homocysteine <=> L-Methionine. Reaction R00946 or R04405. No gene is listed for this step.

Arginine biosynthesis, glutamate => acetylcitrulline => arginine (module M00845, partly present):
Step 1: L-Glutamate <=> N-Acetyl-L-glutamate. Reaction R00259. No gene is listed for this step.
Step 2: N-Acetyl-L-glutamate <=> N-Acetyl-L-glutamate 5-phosphate. ATP + N-Acetyl-L-glutamate <=> ADP + N-Acetyl-L-glutamate 5-phosphate (R02649, EC 2.7.2.8). Catalysed by acetylglutamate kinase: GV66_04750.
Step 3: N-Acetyl-L-glutamate 5-phosphate <=> N-Acetyl-L-glutamate 5-semialdehyde. N-Acetyl-L-glutamate 5-semialdehyde + Orthophosphate + NADP+ <=> N-Acetyl-L-glutamate 5-phosphate + NADPH + H+ (R03443, EC 1.2.1.38). Catalysed by N-acetyl-gamma-glutamyl-phosphate reductase: GV66_03130.
Step 4: N-Acetyl-L-glutamate 5-semialdehyde <=> N-Acetylornithine. N-Acetylornithine + 2-Oxoglutarate <=> N-Acetyl-L-glutamate 5-semialdehyde + L-Glutamate (R02283, EC 2.6.1.11). Catalysed by acetylornithine/N-succinyldiaminopimelate aminotransferase: GV66_03125.
Step 5: N-Acetylornithine + Carbamoyl phosphate <=> N-Acetyl-L-citrulline. Reaction R07245. No gene is listed for this step.
Step 6: N-Acetyl-L-citrulline <=> L-Citrulline. N-Acetyl-L-citrulline + H2O <=> Acetate + L-Citrulline (R09107, EC 3.5.1.16). Catalysed by acetylornithine deacetylase: GV66_07960.
Step 7: L-Citrulline + L-Aspartate <=> N-(L-Arginino)succinate. ATP + L-Citrulline + L-Aspartate <=> AMP + Diphosphate + N-(L-Arginino)succinate (R01954, EC 6.3.4.5). Catalysed by argininosuccinate synthase: GV66_03135.
Step 8: N-(L-Arginino)succinate <=> L-Arginine + Fumarate. N-(L-Arginino)succinate <=> Fumarate + L-Arginine (R01086, EC 4.3.2.1). Catalysed by argininosuccinate lyase: GV66_07630.

Shikimate pathway, phosphoenolpyruvate + erythrose-4P => chorismate (module M00022, partly present):
Step 1: Phosphoenolpyruvate + D-Erythrose 4-phosphate <=> 2-Dehydro-3-deoxy-D-arabino-heptonate 7-phosphate. Reaction R01826. No gene is listed for this step.
Step 2: 2-Dehydro-3-deoxy-D-arabino-heptonate 7-phosphate <=> 3-Dehydroquinate. 2-Dehydro-3-deoxy-D-arabino-heptonate 7-phosphate <=> 3-Dehydroquinate + Orthophosphate (R03083, EC 4.2.3.4). Catalysed by 3-dehydroquinate synthase: GV66_09775.
Step 3: 3-Dehydroquinate <=> 3-Dehydroshikimate. 3-Dehydroquinate <=> 3-Dehydroshikimate + H2O (R03084, EC 4.2.1.10). Catalysed by 3-dehydroquinate dehydratase II: GV66_07540.
Step 4: 3-Dehydroshikimate <=> Shikimate. Reaction R02413. No gene is listed for this step.
Step 5: Shikimate <=> Shikimate 3-phosphate. ATP + Shikimate <=> ADP + Shikimate 3-phosphate (R02412, EC 2.7.1.71). Catalysed by shikimate kinase: GV66_04760.
Step 6: Shikimate 3-phosphate <=> 5-O-(1-Carboxyvinyl)-3-phosphoshikimate. Phosphoenolpyruvate + Shikimate 3-phosphate <=> Orthophosphate + 5-O-(1-Carboxyvinyl)-3-phosphoshikimate (R03460, EC 2.5.1.19). Catalysed by 3-phosphoshikimate 1-carboxyvinyltransferase: GV66_09670.
Step 7: 5-O-(1-Carboxyvinyl)-3-phosphoshikimate <=> Chorismate. 5-O-(1-Carboxyvinyl)-3-phosphoshikimate <=> Chorismate + Orthophosphate (R01714, EC 4.2.3.5). Catalysed by chorismate synthase: GV66_13555.

Pyrimidine deoxyribonucleotide biosynthesis, UDP => dTTP (module M00938, partly present):
Step 1: UDP <=> dUDP. Reaction R02018 (GV66_00015, GV66_16940, GV66_16935), as in step 7 of module M00053.
Step 2: dUDP <=> dUTP. Reaction R02331 (GV66_02555), as in step 8 of module M00053.
Step 3: dUTP <=> dUMP. dUTP + H2O <=> dUMP + Diphosphate (R02100, EC 3.6.1.23). Catalysed by dUTP diphosphatase: GV66_04325.
Step 4: dUMP <=> dTMP. dUMP + 5,10-Methylenetetrahydrofolate <=> Dihydrofolate + dTMP (R02101, EC 2.1.1.45). Catalysed by thymidylate synthase: GV66_10035.
Step 5: dTMP <=> dTDP. Reaction R02094. No gene is listed for this step.
Step 6: dTDP <=> dTTP. ATP + dTDP <=> ADP + dTTP (R02093, EC 2.7.4.6). Catalysed by nucleoside-diphosphate kinase: GV66_02555.

Methylcitrate cycle (module M00982, partly present):
Step 1: Oxaloacetate + Propanoyl-CoA <=> 2-Methylcitrate. 2-Methylcitrate + CoA <=> Propanoyl-CoA + Oxaloacetate + H2O (R00931, EC 2.3.3.5). Catalysed by 2-methylcitrate synthase: GV66_10090.
Step 2: 2-Methylcitrate <=> 2-Methyl-trans-aconitate. Reaction R11263. No gene is listed for this step.
Step 3: 2-Methyl-trans-aconitate <=> (Z)-But-2-ene-1,2,3-tricarboxylate. Reaction R11264. No gene is listed for this step.
Step 4: (Z)-But-2-ene-1,2,3-tricarboxylate <=> (2S,3R)-3-Hydroxybutane-1,2,3-tricarboxylate. (2S,3R)-3-Hydroxybutane-1,2,3-tricarboxylate <=> (Z)-But-2-ene-1,2,3-tricarboxylate + H2O (R04425, EC 4.2.1.99). Catalysed by aconitate hydratase A / 2-methylisocitrate dehydratase: GV66_10080.
Step 5: (2S,3R)-3-Hydroxybutane-1,2,3-tricarboxylate <=> Succinate. Reaction R00409. No gene is listed for this step.
Step 6: Succinate <=> Fumarate. Reaction R02164 (sdhA, GV66_05370, GV66_05380), as in step 8 of module M00009.
Step 7: Fumarate <=> (S)-Malate. Reaction R01082 (GV66_09505), as in step 9 of module M00009.
Step 8: (S)-Malate <=> Oxaloacetate. Reaction R00342 (GV66_01445, GV66_02515), as in step 10 of module M00009.

Glucuronate degradation, glucuronate => pyruvate + glyceraldehyde-3P (module M00061, partly present):
Step 1: D-Glucuronate <=> D-Fructuronate (R01482, EC 5.3.1.12). Catalysed by glucuronate isomerase: GV66_16820.
Step 2: D-Fructuronate <=> D-Mannonate. Reaction R02454. No gene is listed for this step.
Step 3: D-Mannonate <=> 2-Dehydro-3-deoxy-D-gluconate. D-Mannonate <=> 2-Dehydro-3-deoxy-D-gluconate + H2O (R05606, EC 4.2.1.8). Catalysed by mannonate dehydratase: GV66_05245, GV66_16620.
Step 4: 2-Dehydro-3-deoxy-D-gluconate <=> 2-Dehydro-3-deoxy-6-phospho-D-gluconate. Reaction R01541 (GV66_06895, GV66_14200, GV66_16720), as in step 4 of module M00631.
Step 5: 2-Dehydro-3-deoxy-6-phospho-D-gluconate <=> Pyruvate + D-Glyceraldehyde 3-phosphate. Reaction R05605 (GV66_16725), as in step 5 of module M00631.

Pyridoxal phosphate biosynthesis, erythrose-4P => pyridoxal-P (module M00124, partly present):
Step 1: D-Erythrose 4-phosphate <=> 4-Phospho-D-erythronate. Reaction R01825. No gene is listed for this step.
Step 2: 4-Phospho-D-erythronate <=> 2-Oxo-3-hydroxy-4-phosphobutanoate. 4-Phospho-D-erythronate + NAD+ <=> 2-Oxo-3-hydroxy-4-phosphobutanoate + NADH + H+ (R04210, EC 1.1.1.290). Catalysed by erythronate-4-phosphate dehydrogenase: GV66_06460.
Step 3: 2-Oxo-3-hydroxy-4-phosphobutanoate <=> O-Phospho-4-hydroxy-L-threonine. O-Phospho-4-hydroxy-L-threonine + 2-Oxoglutarate <=> 2-Oxo-3-hydroxy-4-phosphobutanoate + L-Glutamate (R05085, EC 2.6.1.52). Catalysed by phosphoserine aminotransferase: GV66_17475.
Step 4: O-Phospho-4-hydroxy-L-threonine <=> 2-Amino-3-oxo-4-phosphonooxybutyrate. Reaction R05681. No gene is listed for this step.
Step 5: 2-Amino-3-oxo-4-phosphonooxybutyrate <=> 3-Amino-2-oxopropyl phosphate. Reaction R07406. No gene is listed for this step.
Step 6: 3-Amino-2-oxopropyl phosphate <=> Pyridoxine phosphate. 3-Amino-2-oxopropyl phosphate + 1-Deoxy-D-xylulose 5-phosphate <=> Pyridoxine phosphate + Orthophosphate + 2 H2O (R05838, EC 2.6.99.2). Catalysed by pyridoxine 5-phosphate synthase: GV66_02590.
Step 7: Pyridoxine phosphate <=> Pyridoxal phosphate. Pyridoxine phosphate + Oxygen <=> Hydrogen peroxide + Pyridoxal phosphate (R00278, EC 1.4.3.5). Catalysed by pyridoxamine 5'-phosphate oxidase: GV66_15415.

Fatty acid biosynthesis, initiation (module M00082, partly present):
Step 1: Acetyl-CoA <=> Malonyl-CoA. ATP + Acetyl-CoA + HCO3- <=> ADP + Orthophosphate + Malonyl-CoA (R00742, EC 6.4.1.2). Catalysed by acetyl-CoA carboxylase, biotin carboxylase subunit: GV66_07790, GV66_16975.
Step 2: Malonyl-CoA <=> Malonyl-[acyl-carrier protein]. Malonyl-CoA + Acyl-carrier protein <=> CoA + Malonyl-[acyl-carrier protein] (R01626, EC 2.3.1.39). Catalysed by [acyl-carrier-protein] S-malonyltransferase: GV66_21225.
Step 3: From the substrate of step 1: Acetyl-CoA <=> Acetyl-[acyl-carrier protein]. Reaction R01624. No gene is listed for this step.
Step 4: Acetyl-[acyl-carrier protein] + Malonyl-[acyl-carrier protein] <=> Acetoacetyl-[acp]. Reaction R04355 (GV66_06740, GV66_06750, GV66_06780, GV66_06580), as in step 1 of module M00083.
Alternative to steps 3-4: Acetyl-CoA + Malonyl-[acyl-carrier protein] <=> Acetoacetyl-[acp]. Acetyl-CoA + Malonyl-[acyl-carrier protein] <=> Acetoacetyl-[acp] + CoA + CO2 (R10707, EC 2.3.1.180). Catalysed by 3-oxoacyl-[acyl-carrier-protein] synthase III: GV66_02450.

Proline metabolism (module M00972, partly present):
Step 1: L-Ornithine <=> L-Glutamate 5-semialdehyde. L-Ornithine + 2-Oxoglutarate <=> L-Glutamate 5-semialdehyde + L-Glutamate (R00667, EC 2.6.1.13). Catalysed by ornithine--oxo-acid transaminase: rocD (GV66_11730).
Step 2: L-Glutamate 5-semialdehyde <=> (S)-1-Pyrroline-5-carboxylate. L-Glutamate 5-semialdehyde <=> (S)-1-Pyrroline-5-carboxylate + H2O (R03314). Non-enzymatic.
Step 3: (S)-1-Pyrroline-5-carboxylate <=> L-Proline. L-Proline + NAD+ <=> (S)-1-Pyrroline-5-carboxylate + NADH + H+ (R01248, EC 1.5.1.2). Catalysed by pyrroline-5-carboxylate reductase: GV66_03120. Alternatively: Reaction R01251 (GV66_03120), as in step 4 of module M00015.
Step 4: L-Proline <=> (S)-1-Pyrroline-5-carboxylate. Reaction R01253 (GV66_18755), as in step 1 of module M00970.

Adenine ribonucleotide degradation, AMP => Urate (module M00958, partly present):
Step 1: AMP <=> IMP. Reaction R00181. No gene is listed for this step.
Step 2: IMP <=> Inosine. IMP + H2O <=> Inosine + Orthophosphate (R01126, EC 3.1.3.5). Catalysed by 5'-nucleotidase: GV66_00845; 5'/3'-nucleotidase: GV66_09855.
Step 3: From the substrate of step 1: AMP <=> Adenosine. AMP + H2O <=> Adenosine + Orthophosphate (R00183, EC 3.1.3.5). Catalysed by 5'-nucleotidase: GV66_00845; 5'/3'-nucleotidase: GV66_09855.
Step 4: Adenosine <=> Inosine. Adenosine + H2O <=> Inosine + Ammonia (R01560, EC 3.5.4.4). Catalysed by purine-nucleoside/S-methyl-5'-thioadenosine phosphorylase / adenosine deaminase: GV66_08720.
Step 5: Inosine <=> Hypoxanthine. Inosine + Orthophosphate <=> Hypoxanthine + alpha-D-Ribose 1-phosphate (R01863, EC 2.4.2.1). Catalysed by purine-nucleoside phosphorylase: GV66_08300; purine-nucleoside/S-methyl-5'-thioadenosine phosphorylase / adenosine deaminase: GV66_08720.
Step 6: Hypoxanthine <=> Xanthine. Reaction R01768 or R01769. No gene is listed for this step.
Step 7: Xanthine <=> Urate. Reaction R02103 or R02107. No gene is listed for this step.

UDP-MurNAc biosynthesis, Fru-6P => UDP-MurNAc (module M00995, partly present):
Step 1: D-Fructose 6-phosphate <=> D-Glucosamine 6-phosphate. L-Glutamine + D-Fructose 6-phosphate <=> L-Glutamate + D-Glucosamine 6-phosphate (R00768, EC 2.6.1.16). Catalysed by glutamine---fructose-6-phosphate transaminase (isomerizing): GV66_21280.
Step 2: D-Glucosamine 6-phosphate <=> alpha-D-Glucosamine 1-phosphate. Reaction R02060. No gene is listed for this step.
Step 3: alpha-D-Glucosamine 1-phosphate <=> N-Acetyl-alpha-D-glucosamine 1-phosphate. Reaction R05332. No gene is listed for this step.
